Pathway: Valine, leucine and isoleucine biosynthesis - Helicobacter pylori SNT49
KEGG pathway hen00290
Organism: Helicobacter pylori SNT49 (Prokaryotes > Bacteria > Campylobacterota > Helicobacter)
The steps and any description are KEGG's general ones. This genome's genes are matched to them by orthology.
Class: Metabolism > Amino acid metabolism

[Valine/isoleucine biosynthesis, pyruvate => valine / 2-oxobutanoate => isoleucine (module M00019, partly present)]
Step 1: Pyruvate => (S)-2-Acetolactate. Reaction R00226. No gene is listed for this step.
Step 2: (S)-2-Acetolactate <=> 3-Hydroxy-3-methyl-2-oxobutanoic acid (R05071, EC 1.1.1.86). Catalysed by ketol-acid reductoisomerase: HPSNT_01830.
Step 3: 3-Hydroxy-3-methyl-2-oxobutanoic acid <=> (R)-2,3-Dihydroxy-3-methylbutanoate. (R)-2,3-Dihydroxy-3-methylbutanoate + NADP+ <=> 3-Hydroxy-3-methyl-2-oxobutanoic acid + NADPH + H+ (R04440, EC 1.1.1.86). Catalysed by ketol-acid reductoisomerase: HPSNT_01830.
- Alternative to steps 2-3: (S)-2-Acetolactate => (R)-2,3-Dihydroxy-3-methylbutanoate. (R)-2,3-Dihydroxy-3-methylbutanoate + NADP+ <=> (S)-2-Acetolactate + NADPH + H+ (R04439, EC 1.1.1.86). Catalysed by ketol-acid reductoisomerase: HPSNT_01830.
Step 4: (R)-2,3-Dihydroxy-3-methylbutanoate => 3-Methyl-2-oxobutanoic acid. Reaction R04441. No gene is listed for this step.
Step 5: 3-Methyl-2-oxobutanoic acid => L-Valine. L-Valine + 2-Oxoglutarate <=> 3-Methyl-2-oxobutanoic acid + L-Glutamate (R01214, EC 2.6.1.42). Catalysed by branched-chain amino acid aminotransferase: HPSNT_07265.
Step 6: New starting compound: 2-Oxobutanoate => (S)-2-Aceto-2-hydroxybutanoate. Reaction R08648. No gene is listed for this step.
Step 7: (S)-2-Aceto-2-hydroxybutanoate <=> (R)-3-Hydroxy-3-methyl-2-oxopentanoate (R05069, EC 1.1.1.86). Catalysed by ketol-acid reductoisomerase: HPSNT_01830.
Step 8: (R)-3-Hydroxy-3-methyl-2-oxopentanoate <=> (R)-2,3-Dihydroxy-3-methylpentanoate. (R)-2,3-Dihydroxy-3-methylpentanoate + NADP+ <=> (R)-3-Hydroxy-3-methyl-2-oxopentanoate + NADPH + H+ (R05068, EC 1.1.1.86). Catalysed by ketol-acid reductoisomerase: HPSNT_01830.
Step 9: (R)-2,3-Dihydroxy-3-methylpentanoate => (S)-3-Methyl-2-oxopentanoic acid. Reaction R05070. No gene is listed for this step.
Step 10: (S)-3-Methyl-2-oxopentanoic acid => L-Isoleucine. L-Isoleucine + 2-Oxoglutarate <=> (S)-3-Methyl-2-oxopentanoic acid + L-Glutamate (R02199, EC 2.6.1.42). Catalysed by branched-chain amino acid aminotransferase: HPSNT_07265.

[Further reactions]
- L-Leucine <=> 4-Methyl-2-oxopentanoate. L-Leucine + 2-Oxoglutarate <=> 4-Methyl-2-oxopentanoate + L-Glutamate (R01090, EC 2.6.1.42). Catalysed by branched-chain amino acid aminotransferase: HPSNT_07265.
